Cardiolipin Biosynthesis CL(i-14:0/i-14:0/a-15:0/i-17:0)[rac] (SMP0392583)

Organism: Homo sapiens
Category: Metabolite Pathway / Metabolic

Summary:
Cardiolipin (CL) is an important component of the inner mitochondrial membrane where it constitutes about 20% of the total lipid composition. It is essential for the optimal function of numerous enzymes that are involved in mitochondrial energy metabolism (Wikipedia). Cardiolipin biosynthesis occurs mainly in the mitochondria, but there also exists an alternative synthesis route for CDP-diacylglycerol that takes place in the endoplasmic reticulum. This second route may supplement this pathway. All membrane-localized enzymes are coloured dark green in the image. First, dihydroxyacetone phosphate (or glycerone phosphate) from glycolysis is used by the cytosolic enzyme glycerol-3-phosphate dehydrogenase [NAD(+)] to synthesize sn-glycerol 3-phosphate. Second, the mitochondrial outer membrane enzyme glycerol-3-phosphate acyltransferase esterifies an acyl-group to the sn-1 position of sn-glycerol 3-phosphate to form 1-acyl-sn-glycerol 3-phosphate (lysophosphatidic acid or LPA). Third, the enzyme 1-acyl-sn-glycerol-3-phosphate acyltransferase converts LPA into phosphatidic acid (PA or 1,2-diacyl-sn-glycerol 3-phosphate) by esterifying an acyl-group to the sn-2 position of the glycerol backbone. PA is then transferred to the inner mitochondrial membrane to continue cardiolipin synthesis. Fourth, magnesium-dependent phosphatidate cytidylyltransferase catalyzes the conversion of PA into CDP-diacylglycerol. Fifth, CDP-diacylglycerol--glycerol-3-phosphate 3-phosphatidyltransferase synthesizes phosphatidylglycerophosphate (PGP). Sixth, phosphatidylglycerophosphatase and protein-tyrosine phosphatase dephosphorylates PGP to form phosphatidylglycerol (PG). Last, cardiolipin synthase catalyzes the synthesis of cardiolipin by transferring a phosphatidyl group from a second CDP-diacylglycerol to PG. It requires a divalent metal cation cofactor.

Reactions among these elements:
1. Dihydroxyacetone phosphate + NADH => Glycerol 3-phosphate + NAD; catalysed by Glycerol-3-phosphate dehydrogenase [NAD(+)], cytoplasmic (GPD1)
2. Isotetradecanoyl-CoA + Glycerol 3-phosphate => Coenzyme A + LysoPA(i-14:0/0:0); catalysed by Glycerol-3-phosphate acyltransferase (GPAM)
3. LysoPA(i-14:0/0:0) + Isotetradecanoyl-CoA => PA(i-14:0/i-14:0) + Coenzyme A; catalysed by 1-Acyl-sn-glycerol-3-phosphate acyltransferase epsilon (AGPAT5)
4. Cytidine triphosphate + PA(i-14:0/i-14:0) => Pyrophosphate + CDP-DG(i-14:0/i-14:0); catalysed by Phosphatidate cytidylyltransferase 2 (CDS2)
5. CDP-DG(i-14:0/i-14:0) + Glycerol 3-phosphate => PGP(i-14:0/i-14:0) + Cytidine monophosphate; catalysed by CDP-diacylglycerol--glycerol-3-phosphate 3-phosphatidyltransferase, mitochondrial (PGS1)

Proteins:
Glycerol-3-phosphate dehydrogenase [NAD(+)], cytoplasmic (GPD1, P21695); 1-Acyl-sn-glycerol-3-phosphate acyltransferase epsilon (AGPAT5, Q9NUQ2); Phosphatidate cytidylyltransferase 2 (CDS2, O95674); CDP-diacylglycerol--glycerol-3-phosphate 3-phosphatidyltransferase, mitochondrial (PGS1, Q32NB8); Phosphatidylglycerophosphatase and protein-tyrosine phosphatase 1 (PTPMT1, Q8WUK0); Cardiolipin synthase (CRLS1, Q9UJA2); Glycerol-3-phosphate acyltransferase

Genes in the diagram:
GPAM

Metabolites:
CDP-DG(a-15:0/i-17:0); CDP-DG(i-14:0/i-14:0); Coenzyme A; Cytidine monophosphate; Cytidine triphosphate; Dihydroxyacetone phosphate; Glycerol 3-phosphate; Hydrogen Ion; Isotetradecanoyl-CoA; LysoPA(i-14:0/0:0); NAD; NADH; PA(i-14:0/i-14:0); PG(16:0/16:0); PGP(i-14:0/i-14:0); Phosphate; Pyrophosphate; Water

References:
PMID 16678169, PMID 21173190, PMID 22409430, PMID 16460752, PMID 24549054, PMID 7772607, PMID 14702039, PMID 17974005